One subsystem of Path2Models BMID000000140297, a genome-scale metabolic model of Oligotropha carboxidovorans (strain ATCC 49405 / DSM 1227 / OM5): 1 reaction and 2 genes.
The model assigns no subsystems; reactions are grouped by the KEGG pathway of their KEGG reaction, so a group may be only a fragment of its pathway. Arrows are two-way because the pipeline did not curate directions.

reaction | equation | compartment | EC | gene rule | PMID
urea-1-carboxylate amidohydrolase | 3 H(+) + urea-1-carboxylate + H2O ⇌ 2 CO(2) + 2 NH4(+) | intracellular | 3.5.1.54 | MetaCyc_GJPZ_1835_MONOMER or MetaCyc_GJPZ_1836_MONOMER | -

Genes: MetaCyc_GJPZ_1835_MONOMER, MetaCyc_GJPZ_1836_MONOMER

Subsystem: Atrazine degradation